Valine, leucine, and isoleucine metabolism in an organism or community that the file does not name
Subsystem of bg11-EX_photon_e:706.676-11_a_sunrise_30Context_Model (extrevaro/e-merlin), a genome-scale metabolic model of an organism or community that the file does not name. It holds 16 reactions and 12 genes.
The model file names no subsystems; reactions are grouped by the subsystem or pathway that their identifiers have in BiGG, VMH, KEGG or MetaCyc, so a group may be only a fragment of its pathway.

reaction | equation | compartment | EC | gene rule | PMID
ACLS: Acetolactate synthase | H+ + 2 Pyruvate → CO2 + (S)-2-Acetolactate | cytosol | 2.2.1.6 | SGL_RS09105 and SGL_RS09150 and SGL_RS13860 | -
KARA1: Ketol-acid reductoisomerase (2,3-dihydroxy-3-methylbutanoate) | H+ + NADPH + (S)-2-Acetolactate → NADP+ + (R)-2,3-Dihydroxy-3-methylbutanoate | cytosol | 1.1.1.383, 1.1.1.86 | SGL_RS17215 | -
DHAD1: Dihydroxy-acid dehydratase (2,3-dihydroxy-3-methylbutanoate) | (R)-2,3-Dihydroxy-3-methylbutanoate → H2O + 3-Methyl-2-oxobutanoate | cytosol | 4.2.1.9 | SGL_RS18015 | -
IPPS: 2-isopropylmalate synthase | H2O + Acetyl-CoA + 3-Methyl-2-oxobutanoate → H+ + CoA + 3-Carboxy-3-hydroxy-4-methylpentanoate | cytosol | 2.3.3.13 | SGL_RS11140 or SGL_RS12850 | -
IPPMIb: 2-isopropylmalate hydratase | H2O + 2-Isopropylmaleate ⇌ 3-Carboxy-3-hydroxy-4-methylpentanoate | cytosol | 4.2.1.33 | SGL_RS10800 and SGL_RS17620 | -
VALTA: Valine transaminase | 2-Oxoglutarate + L-Valine ⇌ L-Glutamate + 3-Methyl-2-oxobutanoate | cytosol | 2.6.1.42, 2.6.1.6 | SGL_RS16510 | -
ILETA: Isoleucine transaminase | 2-Oxoglutarate + L-Isoleucine ⇌ L-Glutamate + (S)-3-Methyl-2-oxopentanoate | cytosol | 2.6.1.42 | SGL_RS16510 | -
LEUTAi: Leucine transaminase (irreversible) | L-Glutamate + 4-Methyl-2-oxopentanoate → 2-Oxoglutarate + L-Leucine | cytosol | 2.6.1.42, 2.6.1.6, 2.6.1.67 | SGL_RS16510 | -
LEUTA: Leucine transaminase | 2-Oxoglutarate + L-Leucine ⇌ L-Glutamate + 4-Methyl-2-oxopentanoate | cytosol | 2.6.1.42, 2.6.1.6, 2.6.1.67 | SGL_RS16510 | -
IPMD: 3-isopropylmalate dehydrogenase | NAD+ + 3-Carboxy-2-hydroxy-4-methylpentanoate → H+ + NADH + 3-Carboxy-4-methyl-2-oxopentanoate | cytosol | 1.1.1.85 | SGL_RS09375 | -
OMCDC: 2-Oxo-4-methyl-3-carboxypentanoate decarboxylation | H+ + 3-Carboxy-4-methyl-2-oxopentanoate → CO2 + 4-Methyl-2-oxopentanoate | cytosol | 1.1.1.85 | - | -
IPPMIa: 3-isopropylmalate dehydratase | 3-Carboxy-2-hydroxy-4-methylpentanoate ⇌ H2O + 2-Isopropylmaleate | cytosol | 4.2.1.33 | SGL_RS10800 and SGL_RS17620 | -
THRD_L: L-threonine deaminase | L-Threonine → Ammonium + 2-Oxobutanoate | cytosol | 4.3.1.19 | SGL_RS06140 | -
ACHBS: 2-aceto-2-hydroxybutanoate synthase | H+ + Pyruvate + 2-Oxobutanoate → CO2 + (S)-2-Aceto-2-hydroxybutanoate | cytosol | 2.2.1.6 | SGL_RS09105 and SGL_RS09150 and SGL_RS13860 | -
KARA2: Ketol-acid reductoisomerase (2-Acetolactate) | H+ + NADPH + (S)-2-Aceto-2-hydroxybutanoate → NADP+ + (R)-2,3-Dihydroxy-3-methylpentanoate | cytosol | 1.1.1.86 | SGL_RS17215 | -
DHAD2: Dihydroxy-acid dehydratase (2,3-dihydroxy-3-methylpentanoate) | (R)-2,3-Dihydroxy-3-methylpentanoate → H2O + (S)-3-Methyl-2-oxopentanoate | cytosol | 4.2.1.9 | SGL_RS18015 | -

Genes: SGL_RS09105, SGL_RS09150, SGL_RS13860, SGL_RS16510, SGL_RS18015, SGL_RS09375, SGL_RS10800, SGL_RS17620, SGL_RS11140, SGL_RS12850, SGL_RS17215, SGL_RS06140